Path2Models BMID000000141462: Glycerolipid metabolism
Organism: Cellulophaga lytica (strain ATCC 23178 / DSM 7489 / JCM 8516 / NBRC 14961 / NCIMB 1423 / VKM B-1433 / Cy l20)
8 reactions and 12 genes.
The model assigns no subsystems; reactions are grouped by the KEGG pathway of their KEGG reaction, so a group may be only a fragment of its pathway. Arrows are two-way because the pipeline did not curate directions.

1. ATP:(R)-glycerate 3-phosphotransferase (MNXR2756_i), EC 2.7.1.31
   H(+) + 3-phospho-D-glycerate + ADP <=> D-glycerate + ATP  (intracellular)
   Genes: CELLY_RS03535 or MetaCyc_GHJM_718_MONOMER
   KEGG R01514

2. D-Glyceraldehyde:NAD+ oxidoreductase (MNXR2740_i), EC 1.2.1.3
   H2O + D-glyceraldehyde + NAD(+) <=> 2 H(+) + NADH(2-) + D-glycerate  (intracellular)
   Genes: amaB or CELLY_RS07285 or CELLY_RS08015 or MetaCyc_GHJM_1479_MONOMER
   KEGG R01752

3. acyl-CoA:1-acyl-sn-glycerol-3-phosphate 2-O-acyltransferase (MNXR7806_i), EC 2.3.1.51
   a 1,2-diacylglycerol-3-phosphate + CoA <=> 1-acyl-sn-glycerol 3-phosphate + acyl-CoA  (intracellular)
   Genes: CELLY_RS07145 or CELLY_RS08045
   KEGG R02241

4. acyl-CoA:sn-glycerol-3-phosphate 1-O-acyltransferase (MNXR6027_i), EC 2.3.1.15
   CoA + 1-acyl-sn-glycerol 3-phosphate <=> acyl-CoA + sn-glycerol 3-phosphate(2-)  (intracellular)
   KEGG R00851

5. ATP:glycerol 3-phosphotransferase (MNXR2771_i), EC 2.7.1.30
   H(+) + sn-glycerol 3-phosphate(2-) + ADP <=> ATP + alditol  (intracellular)
   Genes: glpK or MetaCyc_GHJM_810_MONOMER
   KEGG R00847

6. sn-glycerol-3-phosphate phosphohydrolase (MNXR2452_i), EC 3.1.3.21
   H2O + sn-glycerol 3-phosphate(2-) <=> alditol + phosphate  (intracellular)
   Genes: glpK
   KEGG R00841

7. ATP:1,2-diacylglycerol 3-phosphotransferase (MNXR1417_i), EC 2.7.1.107
   H(+) + a 1,2-diacylglycerol-3-phosphate + ADP <=> ATP + 1,2-diacyl-sn-glycerol  (intracellular)
   Genes: CELLY_RS15235 or MetaCyc_GHJM_3086_MONOMER
   KEGG R02240

8. 1,2-diacyl-sn-glycerol 3-phosphate phosphohydrolase (MNXR4097_i), EC 3.1.3.4, 3.1.3.81
   1,2-diacyl-sn-glycerol + phosphate <=> a 1,2-diacylglycerol-3-phosphate + H2O  (intracellular)
   Genes: CELLY_RS15235
   KEGG R02239

Genes: CELLY_RS03535, MetaCyc_GHJM_718_MONOMER, CELLY_RS07145, CELLY_RS08045, glpK, MetaCyc_GHJM_810_MONOMER, amaB, CELLY_RS07285, CELLY_RS08015, MetaCyc_GHJM_1479_MONOMER, CELLY_RS15235, MetaCyc_GHJM_3086_MONOMER